Pathway: One carbon pool by folate - Sagittula sp. P11
KEGG pathway sagu00670
Organism: Sagittula sp. P11 (Prokaryotes > Bacteria > Alphaproteobacteria > Sagittula)
The steps and any description are KEGG's general ones. This genome's genes are matched to them by orthology.
Class: Metabolism > Metabolism of cofactors and vitamins

## C1-unit interconversion, prokaryotes (module M00140, complete in this genome)
(1) Tetrahydrofolate <=> 5,10-Methylenetetrahydrofolate. 5,10-Methylenetetrahydrofolate + Glycine + H2O <=> Tetrahydrofolate + L-Serine (R00945, EC 2.1.2.1). Catalysed by glycine hydroxymethyltransferase: glyA (CDO87_05785).
(2) 5,10-Methylenetetrahydrofolate <=> 5,10-Methenyltetrahydrofolate. 5,10-Methylenetetrahydrofolate + NADP+ <=> 5,10-Methenyltetrahydrofolate + NADPH (R01220, EC 1.5.1.5). Catalysed by methylenetetrahydrofolate dehydrogenase (NADP+) / methenyltetrahydrofolate cyclohydrolase: CDO87_13440.
(3) 5,10-Methenyltetrahydrofolate <=> 10-Formyltetrahydrofolate. 5,10-Methenyltetrahydrofolate + H2O <=> 10-Formyltetrahydrofolate + H+ (R01655, EC 3.5.4.9). Catalysed by methylenetetrahydrofolate dehydrogenase (NADP+) / methenyltetrahydrofolate cyclohydrolase: CDO87_13440.
(4) 10-Formyltetrahydrofolate <=> Tetrahydrofolate. Tetrahydrofolate + Formate + ATP <=> ADP + Orthophosphate + 10-Formyltetrahydrofolate (R00943, EC 6.3.4.3). Catalysed by formate--tetrahydrofolate ligase: CDO87_13430.

## Further reactions
- 5-Methyltetrahydrofolate <=> Tetrahydrofolate. 5-Methyltetrahydrofolate + L-Homocysteine <=> Tetrahydrofolate + L-Methionine (R00946, EC 2.1.1.13). Catalysed by 5-methyltetrahydrofolate--homocysteine methyltransferase: CDO87_20370, CDO87_21950.
- Tetrahydrofolate <=> 5,10-Methylenetetrahydrofolate. [Protein]-S8-aminomethyldihydrolipoyllysine + Tetrahydrofolate <=> Dihydrolipoylprotein + 5,10-Methylenetetrahydrofolate + Ammonia (R04125, EC 2.1.2.10). Catalysed by glycine cleavage system T protein (aminomethyltransferase): gcvT (CDO87_09505).
- 5,10-Methylenetetrahydrofolate <=> Dihydrofolate. dUMP + 5,10-Methylenetetrahydrofolate <=> Dihydrofolate + dTMP (R02101, EC 2.1.1.45). Catalysed by thymidylate synthase: CDO87_07250.
- Dihydrofolate <=> Tetrahydrofolate. Tetrahydrofolate + NAD+ <=> Dihydrofolate + NADH + H+ (R00936, EC 1.5.1.3). Catalysed by dihydrofolate reductase: CDO87_07255.
- Dihydrofolate <=> Tetrahydrofolate. Tetrahydrofolate + NADP+ <=> Dihydrofolate + NADPH + H+ (R00939, EC 1.5.1.3). Catalysed by dihydrofolate reductase: CDO87_07255.
- 5,10-Methylenetetrahydrofolate => 5-Methyltetrahydrofolate. 5-Methyltetrahydrofolate + NAD+ <=> 5,10-Methylenetetrahydrofolate + NADH + H+ (R07168, EC 1.5.1.54). Catalysed by methylenetetrahydrofolate reductase (NADH): metF (CDO87_02140), CDO87_20380.
- 5,10-Methenyltetrahydrofolate => Folinic acid. Folinic acid <=> 5,10-Methenyltetrahydrofolate + H2O (R02300, EC 2.1.2.10). Catalysed by glycine cleavage system T protein (aminomethyltransferase): gcvT.
- Folinic acid => 5,10-Methenyltetrahydrofolate. ATP + Folinic acid + H+ <=> ADP + Orthophosphate + 5,10-Methenyltetrahydrofolate (R02301, EC 6.3.3.2). Catalysed by 5-formyltetrahydrofolate cyclo-ligase: CDO87_16730.
- 5,10-Methenyltetrahydrofolate => Tetrahydrofolate. 5'-Phosphoribosylglycinamide + 5,10-Methenyltetrahydrofolate + H2O <=> 5'-Phosphoribosyl-N-formylglycinamide + Tetrahydrofolate (R04326, EC 2.1.2.2). Catalysed by phosphoribosylglycinamide formyltransferase 1: CDO87_21550.
- 10-Formyltetrahydrofolate => Tetrahydrofolate. 10-Formyltetrahydrofolate + H2O <=> Formate + Tetrahydrofolate (R00944, EC 3.5.1.10). Catalysed by formyltetrahydrofolate deformylase: purU (CDO87_25810).
- 10-Formyltetrahydrofolate => Tetrahydrofolate. L-Methionyl-tRNA + 10-Formyltetrahydrofolate <=> Tetrahydrofolate + N-Formylmethionyl-tRNA (R03940, EC 2.1.2.9). Catalysed by methionyl-tRNA formyltransferase: CDO87_06340.
- 10-Formyltetrahydrofolate <=> Tetrahydrofolate. 10-Formyltetrahydrofolate + 5'-Phosphoribosylglycinamide <=> Tetrahydrofolate + 5'-Phosphoribosyl-N-formylglycinamide (R04325, EC 2.1.2.2). Catalysed by phosphoribosylglycinamide formyltransferase 1: CDO87_21550.
- 10-Formyltetrahydrofolate <=> Tetrahydrofolate. 10-Formyltetrahydrofolate + 1-(5'-Phosphoribosyl)-5-amino-4-imidazolecarboxamide <=> Tetrahydrofolate + 1-(5'-Phosphoribosyl)-5-formamido-4-imidazolecarboxamide (R04560, EC 2.1.2.3). Catalysed by phosphoribosylaminoimidazolecarboxamide formyltransferase / IMP cyclohydrolase: CDO87_04955.
- Folate => Tetrahydrofolate. Tetrahydrofolate + 2 NAD+ <=> Folate + 2 NADH + 2 H+ (R00937, EC 1.5.1.3). Catalysed by dihydrofolate reductase: CDO87_07255.
- Folate => Tetrahydrofolate. Tetrahydrofolate + 2 NADP+ <=> Folate + 2 NADPH + 2 H+ (R00940, EC 1.5.1.3). Catalysed by dihydrofolate reductase: CDO87_07255.
- Folate <=> Dihydrofolate. Dihydrofolate + NAD+ <=> Folate + NADH + H+ (R02235, EC 1.5.1.3). Catalysed by dihydrofolate reductase: CDO87_07255.
- Folate <=> Dihydrofolate. Dihydrofolate + NADP+ <=> Folate + NADPH + H+ (R02236, EC 1.5.1.3). Catalysed by dihydrofolate reductase: CDO87_07255.

## Modules complete in this genome
- Tetrahydrofolate biosynthesis, GTP => THF (M00126)
- C1-unit interconversion, prokaryotes (M00140)
- Glycine cleavage system (M00621)
